# De Novo Triacylglycerol Biosynthesis TG(18:2(9Z,12Z)/20:1(11Z)/18:3(9Z,12Z,15Z)) (SMP0024247, PW025122)

Organism: Homo sapiens
Category: Metabolic

## Steps
1. NADH + Dihydroxyacetone phosphate + Hydrogen Ion => NAD + Glycerol 3-phosphate; catalysed by Glycerol-3-phosphate dehydrogenase [NAD(+)], cytoplasmic (GPD1)
2. Linoleoyl-CoA + Glycerol 3-phosphate => Coenzyme A + LPA(18:2(9Z,12Z)/0:0); catalysed by Glycerol-3-phosphate acyltransferase 1, mitochondrial (GPAM)
3. Gondoyl-CoA + LPA(18:2(9Z,12Z)/0:0) => Coenzyme A + PA(18:2(9Z,12Z)/20:1(11Z)); catalysed by 1-acyl-sn-glycerol-3-phosphate acyltransferase alpha (AGPAT1)
4. Water + PA(18:2(9Z,12Z)/20:1(11Z)) => DG(18:2(9Z,12Z)/20:1(11Z)/0:0) + Phosphate; catalysed by Phosphatidate phosphatase LPIN1 (LPIN1)
5. alpha-Linolenoyl-CoA + DG(18:2(9Z,12Z)/20:1(11Z)/0:0) => Coenzyme A + TG(18:2(9Z,12Z)/20:1(11Z)/18:3(9Z,12Z,15Z)); catalysed by Diacylglycerol O-acyltransferase 1 (DGAT1)

## Linked pathways
Glycolysis via Dihydroxyacetone phosphate

## Proteins
Glycerol-3-phosphate acyltransferase 1, mitochondrial (GPAM, Q9HCL2); Glycerol-3-phosphate dehydrogenase [NAD(+)], cytoplasmic (GPD1, P21695); 1-acyl-sn-glycerol-3-phosphate acyltransferase alpha (AGPAT1, Q99943); Diacylglycerol O-acyltransferase 1 (DGAT1, O75907); Phosphatidate phosphatase LPIN1 (LPIN1, Q14693)

## Metabolites
Coenzyme A; DG(18:2(9Z,12Z)/20:1(11Z)/0:0); Dihydroxyacetone phosphate; Glycerol 3-phosphate; Gondoyl-CoA; Hydrogen Ion; LPA(18:2(9Z,12Z)/0:0); Linoleoyl-CoA; NAD; NADH; PA(18:2(9Z,12Z)/20:1(11Z)); Phosphate; TG(18:2(9Z,12Z)/20:1(11Z)/18:3(9Z,12Z,15Z)); Water; alpha-Linolenoyl-CoA

## Summary
A triglyceride (TG, triacylglycerol, TAG, or triacylglyceride) is an ester derived from glycerol and three fatty acids. Triglycerides are the main constituents of body fat in humans and other animals, as well as vegetable fat. They are also present in the blood to enable the bidirectional transference of adipose fat and blood glucose from the liver, and are a major component of human skin oils. (Wikipedia) De novo biosynthesis of triglycerides is also known as the phosphatidic acid pathway, and it is mainly associated with the liver and adipose tissue. All membrane-localized enzymes are coloured dark green in the image. First, dihydroxyacetone phosphate (or glycerone phosphate) from glycolysis is used by the cytosolic enzyme glycerol-3-phosphate dehydrogenase [NAD(+)] to synthesize sn-glycerol 3-phosphate. Second, the mitochondrial outer membrane enzyme glycerol-3-phosphate acyltransferase esterifies an acyl-group to the sn-1 position of sn-glycerol 3-phosphate to form 1-acyl-sn-glycerol 3-phosphate (lysophosphatidic acid or LPA). The next three steps are localized to the endoplasmic reticulum membrane. The enzyme 1-acyl-sn-glycerol-3-phosphate acyltransferase converts LPA into phosphatidic acid (1,2-diacyl-sn-glycerol 3-phosphate) by esterifying an acyl-group to the sn-2 position of the glycerol backbone. Next, magnesium-dependent phosphatidate phosphatase catalyzes the conversion of phosphatidic acid into diacylglycerol. Last, the enzyme diacylglycerol O-acyltransferase synthesizes triacylglycerol from diacylglycerol and a fatty acyl-CoA.

## References
PMID 18238778, PMID 21873652, PMID 16214399, PMID 8944226, PMID 24549054, PMID 7772607, PMID 14702039, PMID 17974005